Glutamate metabolism in Campylobacter jejuni subsp jejuni HB93 13
Subsystem of AGORA2 Campylobacter jejuni subsp jejuni HB93 13, a genome-scale metabolic model of Campylobacter jejuni subsp jejuni HB93 13, version 2.01. It holds 9 reactions and 13 genes.

reaction | equation | compartment | EC | gene rule | PMID
GLUHL: D-Glutamate hydro-lyase (cyclizing) | D-Glutamate ⇌ 5-Oxo-D-proline + H2O | cytosol | - | CJJHB9313_RS01680 | -
GLUR: glutamate racemase | D-Glutamate ⇌ L-glutamate | cytosol | 5.1.1.3 | (WP_002856245.1 or CJJHB9313_RS07870) or (CJJHB9313_RS07290 or WP_002855997.1) | -
ALATA_L: L-Alanine Transaminase | 2-Oxoglutarate + L-alanine ⇌ L-glutamate + Pyruvate | cytosol | 2.6.1.2 | - | -
G1PT: ATP:L-glutamate 1-phosphotransferase | ATP + L-glutamate + H+ ⇌ ADP + L-Glutamyl 1-phosphate | cytosol | - | CJJHB9313_RS06710 or WP_002855324.1 | -
GLNS: Glutamine Synthetase | ATP + L-glutamate + Ammonium → ADP + L-glutamine + H+ + phosphate | cytosol | 6.3.1.2 | CJJHB9313_RS03590 | -
GLUOX: L-Glutamate:NADP+ oxidoreductase (transaminating) | 2 L-glutamate + NADP+ ⇌ 2-Oxoglutarate + L-glutamine + H+ + NADPH | cytosol | 1.4.1.13 | CJJHB9313_RS00790 and CJJHB9313_RS00785 | -
GLUDC: Glutamate Decarboxylase | L-glutamate + H+ → 4-Aminobutanoate + CO2 | cytosol | 4.1.1.15 | CJJHB9313_RS03300 or WP_032581867.1 | -
P5CD: 1-pyrroline-5-carboxylate dehydrogenase | 1-Pyrroline-5-carboxylate + 2 H2O + NAD+ → L-glutamate + H+ + NADH | cytosol | 1.5.1.12 | CJJHB9313_RS07175 | -
PUTA3: 1-pyrroline-5-carboxylate dehydrogenase | L-Glutamate 5-semialdehyde + H2O + NAD+ → L-glutamate + 2 H+ + NADH | cytosol | 1.5.1.12 | CJJHB9313_RS07175 | -